# Cardiolipin Biosynthesis CL(11:0/18:2(9Z,11Z)/19:0/24:0) (SMP0185271)

Organism: Homo sapiens
Category: Metabolite Pathway / Metabolic

## Summary
Cardiolipin (CL) is an important component of the inner mitochondrial membrane where it constitutes about 20% of the total lipid composition. It is essential for the optimal function of numerous enzymes that are involved in mitochondrial energy metabolism (Wikipedia). Cardiolipin biosynthesis occurs mainly in the mitochondria, but there also exists an alternative synthesis route for CDP-diacylglycerol that takes place in the endoplasmic reticulum. This second route may supplement this pathway. All membrane-localized enzymes are coloured dark green in the image. First, dihydroxyacetone phosphate (or glycerone phosphate) from glycolysis is used by the cytosolic enzyme glycerol-3-phosphate dehydrogenase [NAD(+)] to synthesize sn-glycerol 3-phosphate. Second, the mitochondrial outer membrane enzyme glycerol-3-phosphate acyltransferase esterifies an acyl-group to the sn-1 position of sn-glycerol 3-phosphate to form 1-acyl-sn-glycerol 3-phosphate (lysophosphatidic acid or LPA). Third, the enzyme 1-acyl-sn-glycerol-3-phosphate acyltransferase converts LPA into phosphatidic acid (PA or 1,2-diacyl-sn-glycerol 3-phosphate) by esterifying an acyl-group to the sn-2 position of the glycerol backbone. PA is then transferred to the inner mitochondrial membrane to continue cardiolipin synthesis. Fourth, magnesium-dependent phosphatidate cytidylyltransferase catalyzes the conversion of PA into CDP-diacylglycerol. Fifth, CDP-diacylglycerol--glycerol-3-phosphate 3-phosphatidyltransferase synthesizes phosphatidylglycerophosphate (PGP). Sixth, phosphatidylglycerophosphatase and protein-tyrosine phosphatase dephosphorylates PGP to form phosphatidylglycerol (PG). Last, cardiolipin synthase catalyzes the synthesis of cardiolipin by transferring a phosphatidyl group from a second CDP-diacylglycerol to PG. It requires a divalent metal cation cofactor.

## References
PMID 16678169, PMID 21173190, PMID 22409430, PMID 16460752, PMID 24549054, PMID 7772607, PMID 14702039, PMID 17974005